Tyrosine, Tryptophan, and Phenylalanine Metabolism in an organism or community that the file does not name
Subsystem of GCF_020709335.1 (pascalaldo/bigg_models_data), a genome-scale metabolic model of an organism or community that the file does not name. It holds 19 reactions and 23 genes.
The model file names no subsystems; reactions are grouped by the subsystem or pathway that their identifiers have in BiGG, VMH, KEGG or MetaCyc, so a group may be only a fragment of its pathway.

1. 3-deoxy-D-arabino-heptulosonate 7-phosphate synthetase, EC 2.5.1.54
   D-Erythrose 4-phosphate + H2O + Phosphoenolpyruvate → 2-Dehydro-3-deoxy-D-arabino-heptonate 7-phosphate + Phosphate  (cytosol)
   Genes: CLOINNGCF_020709335_16765
   Rhea 14717, 14718; KEGG R01826; MetaNetX MNXR97218

2. 3-dehydroquinate synthase, EC 4.2.3.4
   2-Dehydro-3-deoxy-D-arabino-heptonate 7-phosphate → 3-Dehydroquinate + Phosphate  (cytosol)
   Genes: CLOINNGCF_020709335_02830
   Rhea 21968, 21969; KEGG R03083; MetaNetX MNXR97447

3. 3-dehydroquinate dehydratase, irreversible, EC 4.2.1.10
   3-Dehydroquinate → 3-Dehydroshikimate + H2O  (cytosol)
   Genes: CLOINNGCF_020709335_13675 or CLOINNGCF_020709335_16720 or CLOINNGCF_020709335_20640
   Rhea 21096, 21097; KEGG R03084; MetaNetX MNXR97449

4. Shikimate dehydrogenase, EC 1.1.1.25, 1.1.1.282
   3-Dehydroshikimate + H+ + NADPH ⇌ NADP+ + Shikimate  (cytosol)
   Genes: CLOINNGCF_020709335_16745 or CLOINNGCF_020709335_16760
   Rhea 17737, 17738; KEGG R02413; MetaNetX MNXR104378

5. Shikimate kinase, EC 2.7.1.71
   ATP + Shikimate → ADP + H+ + Shikimate 5-phosphate  (cytosol)
   Rhea 13121, 13122; KEGG R02412; MetaNetX MNXR104379

6. 3-phosphoshikimate 1-carboxyvinyltransferase, EC 2.5.1.19
   Phosphoenolpyruvate + Shikimate 5-phosphate ⇌ 5-O-(1-Carboxyvinyl)-3-phosphoshikimate + Phosphate  (cytosol)
   Genes: CLOINNGCF_020709335_02815
   Rhea 21256, 21257; KEGG R03460; MetaNetX MNXR103226

7. Chorismate synthase, EC 4.2.3.5
   5-O-(1-Carboxyvinyl)-3-phosphoshikimate → Chorismate + Phosphate  (cytosol)
   Genes: CLOINNGCF_020709335_02825
   Rhea 21020, 21021; KEGG R01714; MetaNetX MNXR96709

8. Anthranilate synthase, EC 4.1.3.27
   Chorismate + L-Glutamine → Anthranilate + L-Glutamate + H+ + Pyruvate  (cytosol)
   Genes: CLOINNGCF_020709335_14890 or (CLOINNGCF_020709335_14885 and CLOINNGCF_020709335_14890)
   Rhea 21732, 21733; KEGG R00986; MetaNetX MNXR95843

9. Anthranilate phosphoribosyltransferase, EC 2.4.2.18
   Anthranilate + 5-Phospho-alpha-D-ribose 1-diphosphate → Diphosphate + N-(5-Phospho-D-ribosyl)anthranilate  (cytosol)
   Genes: CLOINNGCF_020709335_14890 or CLOINNGCF_020709335_14895
   Rhea 11768, 11769; KEGG R01073; MetaNetX MNXR95842

10. Phosphoribosylanthranilate isomerase (irreversible), EC 5.3.1.24
   N-(5-Phospho-D-ribosyl)anthranilate → 1-(2-Carboxyphenylamino)-1-deoxy-D-ribulose 5-phosphate  (cytosol)
   Genes: CLOINNGCF_020709335_14905
   Rhea 21540, 21541; KEGG R03509; MetaNetX MNXR103156

11. Indole-3-glycerol-phosphate synthase, EC 4.1.1.48
   1-(2-Carboxyphenylamino)-1-deoxy-D-ribulose 5-phosphate + H+ → C'-(3-Indolyl)-glycerol 3-phosphate + CO2 + H2O  (cytosol)
   Genes: CLOINNGCF_020709335_14900
   Rhea 23476, 23477; KEGG R03508; MetaNetX MNXR100814

12. Tryptophan synthase (indoleglycerol phosphate), EC 4.2.1.20
   C'-(3-Indolyl)-glycerol 3-phosphate + L-Serine → Glyceraldehyde 3-phosphate + H2O + L-Tryptophan  (cytosol)
   Genes: CLOINNGCF_020709335_14910 or (CLOINNGCF_020709335_14910 and CLOINNGCF_020709335_14915)
   Rhea 10532, 10533; KEGG R02722; MetaNetX MNXR104343

13. Tryptophan synthase (indoleglycerol phosphate), EC 4.1.2.8, 4.2.1.20
   C'-(3-Indolyl)-glycerol 3-phosphate → Glyceraldehyde 3-phosphate + Indole  (cytosol)
   Genes: CLOINNGCF_020709335_14910 or CLOINNGCF_020709335_14915
   Rhea 14081, 14082; KEGG R02340; MetaNetX MNXR99889

14. Tryptophan synthase (indole), EC 4.2.1.122, 4.2.1.20
   Indole + L-Serine → H2O + L-Tryptophan  (cytosol)
   Genes: CLOINNGCF_020709335_14910
   Rhea 26434, 26435; KEGG R00674; MetaNetX MNXR104946

15. Phenylalanine transaminase, EC 2.6.1.1, 2.6.1.5, 2.6.1.57, 2.6.1.9
   2-Oxoglutarate + L-Phenylalanine ⇌ L-Glutamate + Phenylpyruvate  (cytosol)
   Genes: CLOINNGCF_020709335_00890 or CLOINNGCF_020709335_02285 or CLOINNGCF_020709335_02295 or CLOINNGCF_020709335_11900
   Rhea 25152, 25153; KEGG R00694; MetaNetX MNXR126234

16. Tyrosine transaminase, EC 2.6.1.1, 2.6.1.5, 2.6.1.57, 2.6.1.9
   2-Oxoglutarate + L-Tyrosine ⇌ 3-(4-Hydroxyphenyl)pyruvate + L-Glutamate  (cytosol)
   Genes: CLOINNGCF_020709335_00890 or CLOINNGCF_020709335_02285 or CLOINNGCF_020709335_02295 or CLOINNGCF_020709335_11900
   Rhea 15093, 15094; KEGG R00734; MetaNetX MNXR105000

17. Chorismate mutase, EC 5.4.99.5
   Chorismate → Prephenate  (cytosol)
   Genes: CLOINNGCF_020709335_02835 or CLOINNGCF_020709335_11220 or CLOINNGCF_020709335_16765
   Rhea 13897, 13898; KEGG R01715; MetaNetX MNXR96708

18. Prephenate dehydrogenase, EC 1.3.1.12
   NAD+ + Prephenate → 3-(4-Hydroxyphenyl)pyruvate + CO2 + NADH  (cytosol)
   Genes: CLOINNGCF_020709335_02810
   Rhea 13869, 13870; KEGG R01728; MetaNetX MNXR103121

19. Prephenate dehydratase, EC 4.2.1.51, 4.2.1.91
   H+ + Prephenate → CO2 + H2O + Phenylpyruvate  (cytosol)
   Genes: CLOINNGCF_020709335_02835
   Rhea 21648, 21649; KEGG R01373; MetaNetX MNXR126086

Genes: CLOINNGCF_020709335_14890, CLOINNGCF_020709335_14895, CLOINNGCF_020709335_14885, CLOINNGCF_020709335_02835, CLOINNGCF_020709335_11220, CLOINNGCF_020709335_16765, CLOINNGCF_020709335_02825, CLOINNGCF_020709335_02830, CLOINNGCF_020709335_13675, CLOINNGCF_020709335_16720, CLOINNGCF_020709335_20640, CLOINNGCF_020709335_14900, CLOINNGCF_020709335_00890, CLOINNGCF_020709335_02285, CLOINNGCF_020709335_02295, CLOINNGCF_020709335_11900, CLOINNGCF_020709335_02810, CLOINNGCF_020709335_14905, CLOINNGCF_020709335_02815, CLOINNGCF_020709335_16745, CLOINNGCF_020709335_16760, CLOINNGCF_020709335_14910, CLOINNGCF_020709335_14915